Metabolic pathways - Spiroplasma sabaudiense (part 1 of 2)
KEGG pathway ssab01100
Organism: Spiroplasma sabaudiense (Prokaryotes > Bacteria > Mycoplasmatota > Spiroplasma)
The steps and any description are KEGG's general ones. This genome's genes are matched to them by orthology.
Only part of this genome's gene assignments is listed here.
Class: Pathway map

Glycolysis (Embden-Meyerhof pathway), glucose => pyruvate (module M00001, complete in this genome):
(1) alpha-D-Glucose <=> alpha-D-Glucose 6-phosphate. ATP + alpha-D-Glucose <=> ADP + alpha-D-Glucose 6-phosphate (R01786, EC 2.7.1.2). Catalysed by glucokinase: glk (SSABA_v1c05050).
(2) alpha-D-Glucose 6-phosphate <=> D-Fructose 6-phosphate (R13199, EC 5.3.1.9). Catalysed by glucose-6-phosphate isomerase: pgi (SSABA_v1c06250).
(3) D-Fructose 6-phosphate <=> D-Fructose 1,6-bisphosphate. ATP + D-Fructose 6-phosphate <=> ADP + D-Fructose 1,6-bisphosphate (R00756, EC 2.7.1.11). Catalysed by 6-phosphofructokinase 1: pfkA (SSABA_v1c01490).
(4) D-Fructose 1,6-bisphosphate <=> Glycerone phosphate + D-Glyceraldehyde 3-phosphate (R01068, EC 4.1.2.13). Catalysed by fructose-bisphosphate aldolase, class II: fbaA (SSABA_v1c08210).
(5) Glycerone phosphate <=> D-Glyceraldehyde 3-phosphate. D-Glyceraldehyde 3-phosphate <=> Glycerone phosphate (R01015, EC 5.3.1.1). Catalysed by triosephosphate isomerase (TIM): tpiA (SSABA_v1c01250).
(6) D-Glyceraldehyde 3-phosphate <=> 3-Phospho-D-glyceroyl phosphate. D-Glyceraldehyde 3-phosphate + Orthophosphate + NAD+ <=> 3-Phospho-D-glyceroyl phosphate + NADH + H+ (R01061, EC 1.2.1.12). Catalysed by glyceraldehyde 3-phosphate dehydrogenase (phosphorylating): gap (SSABA_v1c06820).
(7) 3-Phospho-D-glyceroyl phosphate <=> 3-Phospho-D-glycerate. ATP + 3-Phospho-D-glycerate <=> ADP + 3-Phospho-D-glyceroyl phosphate (R01512, EC 2.7.2.3). Catalysed by phosphoglycerate kinase: pgk (SSABA_v1c06810).
(8) 3-Phospho-D-glycerate <=> 2-Phospho-D-glycerate. 2-Phospho-D-glycerate <=> 3-Phospho-D-glycerate (R01518, EC 5.4.2.12). Catalysed by 2,3-bisphosphoglycerate-independent phosphoglycerate mutase: pgm (SSABA_v1c01270).
(9) 2-Phospho-D-glycerate <=> Phosphoenolpyruvate. 2-Phospho-D-glycerate <=> Phosphoenolpyruvate + H2O (R00658, EC 4.2.1.11). Catalysed by enolase 1/2/3: eno (SSABA_v1c01450).
(10) Phosphoenolpyruvate <=> Pyruvate. ATP + Pyruvate <=> ADP + Phosphoenolpyruvate (R00200, EC 2.7.1.40). Catalysed by pyruvate kinase: pyk1 (SSABA_v1c01500), pyk2 (SSABA_v1c01530).

Coenzyme A biosynthesis, pantothenate => CoA (module M00120, complete in this genome):
(1) Pantothenate <=> D-4'-Phosphopantothenate. ATP + Pantothenate <=> ADP + D-4'-Phosphopantothenate (R03018, EC 2.7.1.33). Catalysed by type III pantothenate kinase: SSABA_v1c07140.
(2) D-4'-Phosphopantothenate <=> (R)-4'-Phosphopantothenoyl-L-cysteine. CTP + D-4'-Phosphopantothenate + L-Cysteine <=> CMP + Diphosphate + (R)-4'-Phosphopantothenoyl-L-cysteine (R04231, EC 6.3.2.5). Catalysed by phosphopantothenoylcysteine decarboxylase / phosphopantothenate---cysteine ligase: dfp (SSABA_v1c05210).
(3) (R)-4'-Phosphopantothenoyl-L-cysteine <=> Pantetheine 4'-phosphate. (R)-4'-Phosphopantothenoyl-L-cysteine <=> Pantetheine 4'-phosphate + CO2 (R03269, EC 4.1.1.36). Catalysed by phosphopantothenoylcysteine decarboxylase / phosphopantothenate---cysteine ligase: dfp.
(4) Pantetheine 4'-phosphate <=> Dephospho-CoA. ATP + Pantetheine 4'-phosphate <=> Diphosphate + Dephospho-CoA (R03035, EC 2.7.7.3). Catalysed by pantetheine-phosphate adenylyltransferase: coaD (SSABA_v1c07130).
(5) Dephospho-CoA <=> CoA. ATP + Dephospho-CoA <=> ADP + CoA (R00130, EC 2.7.1.24). Catalysed by dephospho-CoA kinase: coaE (SSABA_v1c04810).

Phosphate acetyltransferase-acetate kinase pathway, acetyl-CoA => acetate (module M00579, complete in this genome):
(1) Acetyl-CoA <=> Acetyl phosphate. Acetyl-CoA + Orthophosphate <=> CoA + Acetyl phosphate (R00230, EC 2.3.1.8). Catalysed by phosphate acetyltransferase: eutD (SSABA_v1c07120).
(2) Acetyl phosphate <=> Acetate. ATP + Acetate <=> ADP + Acetyl phosphate (R00315, EC 2.7.2.1). Catalysed by acetate kinase: ackA (SSABA_v1c07110).

Reductive pentose phosphate cycle (Calvin cycle) (module M00165, partly present):
(1) CO2 + D-Ribulose 1,5-bisphosphate <=> 3-Phospho-D-glycerate. Reaction R00024.
(2) 3-Phospho-D-glycerate <=> 3-Phospho-D-glyceroyl phosphate. Reaction R01512 (pgk), as in step 7 of module M00001.
(3) 3-Phospho-D-glyceroyl phosphate <=> D-Glyceraldehyde 3-phosphate. Reaction R01061 (gap), as in step 6 of module M00001.
(4) D-Glyceraldehyde 3-phosphate <=> Glycerone phosphate. Reaction R01015 (tpiA), as in step 5 of module M00001.
(5) D-Glyceraldehyde 3-phosphate + Glycerone phosphate <=> D-Fructose 1,6-bisphosphate. Reaction R01068 (fbaA), as in step 4 of module M00001.
(6) D-Fructose 1,6-bisphosphate <=> D-Fructose 6-phosphate. Reaction R00762.
(7) D-Fructose 6-phosphate + D-Glyceraldehyde 3-phosphate <=> D-Erythrose 4-phosphate + D-Xylulose 5-phosphate (R01067, EC 2.2.1.1). Catalysed by transketolase: tkt (SSABA_v1c05030).
(8) D-Erythrose 4-phosphate + Glycerone phosphate <=> Sedoheptulose 1,7-bisphosphate. Sedoheptulose 1,7-bisphosphate <=> Glycerone phosphate + D-Erythrose 4-phosphate (R01829, EC 4.1.2.13). Catalysed by fructose-bisphosphate aldolase, class II: fbaA.
(9) From the product of step 7: D-Erythrose 4-phosphate + D-Fructose 6-phosphate <=> Sedoheptulose 7-phosphate + D-Glyceraldehyde 3-phosphate. Reaction R08575.
(10) From the product of step 8: Sedoheptulose 1,7-bisphosphate <=> Sedoheptulose 7-phosphate. Reaction R01845.
(11) Sedoheptulose 7-phosphate + D-Glyceraldehyde 3-phosphate <=> D-Ribose 5-phosphate + D-Xylulose 5-phosphate (R01641, EC 2.2.1.1). Catalysed by transketolase: tkt.
(12) D-Ribose 5-phosphate <=> D-Ribulose 5-phosphate (R01056, EC 5.3.1.6). Catalysed by ribose 5-phosphate isomerase B: rpiB (SSABA_v1c00440).
(13) From the product of step 11: D-Xylulose 5-phosphate <=> D-Ribulose 5-phosphate. D-Ribulose 5-phosphate <=> D-Xylulose 5-phosphate (R01529, EC 5.1.3.1). Catalysed by ribulose-phosphate 3-epimerase: rpe (SSABA_v1c06580).
(14) D-Ribulose 5-phosphate <=> D-Ribulose 1,5-bisphosphate. Reaction R01523.

C5 isoprenoid biosynthesis, non-mevalonate pathway (module M00096, partly present):
(1) D-Glyceraldehyde 3-phosphate + Pyruvate <=> 1-Deoxy-D-xylulose 5-phosphate. Pyruvate + D-Glyceraldehyde 3-phosphate <=> 1-Deoxy-D-xylulose 5-phosphate + CO2 (R05636, EC 2.2.1.7). Catalysed by 1-deoxy-D-xylulose-5-phosphate synthase: dxs (SSABA_v1c04890).
(2) 1-Deoxy-D-xylulose 5-phosphate <=> 2-C-Methyl-D-erythritol 4-phosphate. 2-C-Methyl-D-erythritol 4-phosphate + NADP+ <=> 1-Deoxy-D-xylulose 5-phosphate + NADPH + H+ (R05688, EC 1.1.1.267). Catalysed by 1-deoxy-D-xylulose-5-phosphate reductoisomerase: dxr (SSABA_v1c05780).
(3) 2-C-Methyl-D-erythritol 4-phosphate <=> 4-(Cytidine 5'-diphospho)-2-C-methyl-D-erythritol. 2-C-Methyl-D-erythritol 4-phosphate + CTP <=> 4-(Cytidine 5'-diphospho)-2-C-methyl-D-erythritol + Diphosphate (R05633, EC 2.7.7.60). Catalysed by 2-C-methyl-D-erythritol 4-phosphate cytidylyltransferase: ispD (SSABA_v1c00200).
(4) 4-(Cytidine 5'-diphospho)-2-C-methyl-D-erythritol <=> 2-Phospho-4-(cytidine 5'-diphospho)-2-C-methyl-D-erythritol. 4-(Cytidine 5'-diphospho)-2-C-methyl-D-erythritol + ATP <=> 2-Phospho-4-(cytidine 5'-diphospho)-2-C-methyl-D-erythritol + ADP (R05634, EC 2.7.1.148). Catalysed by 4-diphosphocytidyl-2-C-methyl-D-erythritol kinase: ispE (SSABA_v1c09180).
(5) 2-Phospho-4-(cytidine 5'-diphospho)-2-C-methyl-D-erythritol <=> 2-C-Methyl-D-erythritol 2,4-cyclodiphosphate. 2-Phospho-4-(cytidine 5'-diphospho)-2-C-methyl-D-erythritol <=> 2-C-Methyl-D-erythritol 2,4-cyclodiphosphate + CMP (R05637, EC 4.6.1.12). Catalysed by 2-C-methyl-D-erythritol 2,4-cyclodiphosphate synthase: ispF (SSABA_v1c08260).
(6) 2-C-Methyl-D-erythritol 2,4-cyclodiphosphate <=> 1-Hydroxy-2-methyl-2-butenyl 4-diphosphate. 2-C-Methyl-D-erythritol 2,4-cyclodiphosphate + 2 Reduced ferredoxin <=> 1-Hydroxy-2-methyl-2-butenyl 4-diphosphate + H2O + 2 Oxidized ferredoxin (R08689, EC 1.17.7.1). Catalysed by (E)-4-hydroxy-3-methylbut-2-enyl-diphosphate synthase: ispG (SSABA_v1c02290). Alternatively: 1-Hydroxy-2-methyl-2-butenyl 4-diphosphate + H2O + Oxidized flavodoxin <=> 2-C-Methyl-D-erythritol 2,4-cyclodiphosphate + Reduced flavodoxin (R10859, EC 1.17.7.3). Catalysed by (E)-4-hydroxy-3-methylbut-2-enyl-diphosphate synthase: ispG.
(7) 1-Hydroxy-2-methyl-2-butenyl 4-diphosphate <=> Isopentenyl diphosphate. 1-Hydroxy-2-methyl-2-butenyl 4-diphosphate + 2 Reduced ferredoxin + 2 H+ <=> Isopentenyl diphosphate + 2 Oxidized ferredoxin + H2O (R05884, EC 1.17.7.4). Catalysed by 4-hydroxy-3-methylbut-2-en-1-yl diphosphate reductase: ispH (SSABA_v1c03260).
(8) Isopentenyl diphosphate <=> Dimethylallyl diphosphate. Reaction R01123.

Guanine ribonucleotide biosynthesis, IMP => GDP,GTP (module M00050, partly present):
(1) IMP <=> Xanthosine 5'-phosphate. IMP + NAD+ + H2O <=> Xanthosine 5'-phosphate + NADH + H+ (R01130, EC 1.1.1.205). Catalysed by IMP dehydrogenase: guaB (SSABA_v1c02320).
(2) Xanthosine 5'-phosphate <=> GMP. ATP + Xanthosine 5'-phosphate + Ammonia <=> AMP + Diphosphate + GMP (R01230, EC 6.3.5.2). Catalysed by GMP synthase (glutamine-hydrolysing): guaA (SSABA_v1c02310). Alternatively: ATP + Xanthosine 5'-phosphate + L-Glutamine + H2O <=> AMP + Diphosphate + GMP + L-Glutamate (R01231, EC 6.3.5.2). Catalysed by GMP synthase (glutamine-hydrolysing): guaA.
(3) GMP <=> GDP. ATP + GMP <=> ADP + GDP (R00332, EC 2.7.4.8). Catalysed by guanylate kinase: gmk (SSABA_v1c06650).
(4) GDP <=> GTP. Reaction R00330.

Adenine ribonucleotide biosynthesis, IMP => ADP,ATP (module M00049, partly present):
(1) IMP <=> N6-(1,2-Dicarboxyethyl)-AMP. GTP + IMP + L-Aspartate <=> GDP + Orthophosphate + N6-(1,2-Dicarboxyethyl)-AMP (R01135, EC 6.3.4.4). Catalysed by adenylosuccinate synthase: purA (SSABA_v1c08370).
(2) N6-(1,2-Dicarboxyethyl)-AMP <=> AMP. N6-(1,2-Dicarboxyethyl)-AMP <=> Fumarate + AMP (R01083, EC 4.3.2.2). Catalysed by adenylosuccinate lyase: purB (SSABA_v1c08360).
(3) AMP <=> ADP. ATP + AMP <=> 2 ADP (R00127, EC 2.7.4.3). Catalysed by adenylate kinase: adk (SSABA_v1c07370).
(4) ADP <=> ATP. Reaction R00331.

Pyrimidine ribonucleotide biosynthesis, UMP => UDP/UTP,CDP/CTP (module M00052, partly present):
(1) UMP <=> UDP. ATP + UMP <=> ADP + UDP (R00158, EC 2.7.4.22). Catalysed by uridylate kinase: pyrH (SSABA_v1c02220).
(2) UDP <=> UTP. Reaction R00156.
(3) UTP <=> CTP. ATP + UTP + Ammonia <=> ADP + Orthophosphate + CTP (R00571, EC 6.3.4.2). Catalysed by CTP synthase: pyrG (SSABA_v1c08220). Alternatively: ATP + UTP + L-Glutamine + H2O <=> ADP + Orthophosphate + CTP + L-Glutamate (R00573, EC 6.3.4.2). Catalysed by CTP synthase: pyrG.
(4) CTP <=> CDP. Reaction R00570.

C1-unit interconversion, prokaryotes (module M00140, partly present):
(1) Tetrahydrofolate <=> 5,10-Methylenetetrahydrofolate. 5,10-Methylenetetrahydrofolate + Glycine + H2O <=> Tetrahydrofolate + L-Serine (R00945, EC 2.1.2.1). Catalysed by glycine hydroxymethyltransferase: glyA (SSABA_v1c00450).
(2) 5,10-Methylenetetrahydrofolate <=> 5,10-Methenyltetrahydrofolate. 5,10-Methylenetetrahydrofolate + NADP+ <=> 5,10-Methenyltetrahydrofolate + NADPH (R01220, EC 1.5.1.5). Catalysed by methylenetetrahydrofolate dehydrogenase (NADP+) / methenyltetrahydrofolate cyclohydrolase: folD (SSABA_v1c01130).
(3) 5,10-Methenyltetrahydrofolate <=> 10-Formyltetrahydrofolate. 5,10-Methenyltetrahydrofolate + H2O <=> 10-Formyltetrahydrofolate + H+ (R01655, EC 3.5.4.9). Catalysed by methylenetetrahydrofolate dehydrogenase (NADP+) / methenyltetrahydrofolate cyclohydrolase: folD.
(4) 10-Formyltetrahydrofolate <=> Tetrahydrofolate. Reaction R00943.

Further reactions:
  Dihydropteroate <=> Dihydrofolate. ATP + Dihydropteroate + L-Glutamate <=> ADP + Orthophosphate + Dihydrofolate (R02237, EC 6.3.2.12, 6.3.2.17). Catalysed by dihydrofolate synthase / folylpolyglutamate synthase: folC (SSABA_v1c00620).
  Dihydrofolate <=> Tetrahydrofolate. Tetrahydrofolate + NAD+ <=> Dihydrofolate + NADH + H+ (R00936, EC 1.5.1.3). Catalysed by dihydrofolate reductase: dfrA (SSABA_v1c05860).
  Dihydrofolate <=> Tetrahydrofolate. Tetrahydrofolate + NADP+ <=> Dihydrofolate + NADPH + H+ (R00939, EC 1.5.1.3). Catalysed by dihydrofolate reductase: dfrA.
  L-Methionine <=> S-Adenosyl-L-methionine. Orthophosphate + Diphosphate + S-Adenosyl-L-methionine <=> ATP + L-Methionine + H2O (R00177, EC 2.5.1.6). Catalysed by S-adenosylmethionine synthetase: metK (SSABA_v1c06410).
  5'-Methylthioadenosine <=> 5-Methylthio-D-ribose. 5'-Methylthioadenosine + H2O <=> Adenine + 5-Methylthio-D-ribose (R01401, EC 3.2.2.9). Catalysed by adenosylhomocysteine nucleosidase: mtn (SSABA_v1c05510).
  1-(5'-Phosphoribosyl)-5-amino-4-(N-succinocarboxamide)-imidazole <=> 1-(5'-Phosphoribosyl)-5-amino-4-imidazolecarboxamide. 1-(5'-Phosphoribosyl)-5-amino-4-(N-succinocarboxamide)-imidazole <=> Fumarate + 1-(5'-Phosphoribosyl)-5-amino-4-imidazolecarboxamide (R04559, EC 4.3.2.2). Catalysed by adenylosuccinate lyase: purB.
  alpha-D-Glucose 6-phosphate <=> beta-D-Glucose 6-phosphate (R02739, EC 5.3.1.9). Catalysed by glucose-6-phosphate isomerase: pgi.
  L-Glutamate <=> L-Glutamyl-tRNA(Glu). tRNA(Glu) + L-Glutamate + ATP <=> L-Glutamyl-tRNA(Glu) + Diphosphate + AMP (R05578, EC 6.1.1.24). Catalysed by nondiscriminating glutamyl-tRNA synthetase: gltX (SSABA_v1c08250).
  Glycine <=> Ammonia. Glycine + Tetrahydrofolate + NAD+ <=> 5,10-Methylenetetrahydrofolate + Ammonia + CO2 + NADH + H+ (R01221, EC 1.4.1.27). Catalysed by dihydrolipoyl dehydrogenase: pdhD (SSABA_v1c02460).
  Uridine <=> alpha-D-Ribose 1-phosphate. Uridine + Orthophosphate <=> Uracil + alpha-D-Ribose 1-phosphate (R01876, EC 2.4.2.2). Catalysed by pyrimidine-nucleoside phosphorylase: deoA (SSABA_v1c05840).
  Guanosine <=> alpha-D-Ribose 1-phosphate. Guanosine + Orthophosphate <=> Guanine + alpha-D-Ribose 1-phosphate (R02147, EC 2.4.2.1). Catalysed by purine-nucleoside phosphorylase: deoD (SSABA_v1c00850).
  5-Amino-6-(5'-phospho-D-ribitylamino)uracil <=> 5-Amino-6-(1-D-ribitylamino)uracil. 5-Amino-6-(5'-phospho-D-ribitylamino)uracil + H2O <=> 5-Amino-6-(1-D-ribitylamino)uracil + Orthophosphate (R07280, EC 3.1.3.104). Catalysed by 5-amino-6-(5-phospho-D-ribitylamino)uracil phosphatase: yitU (SSABA_v1c02010).
  Riboflavin <=> FMN. ATP + Riboflavin <=> ADP + FMN (R00549, EC 2.7.1.26). Catalysed by riboflavin kinase / FMN adenylyltransferase: ribC_ribF (SSABA_v1c04960), ribC (SSABA_v1c05640).
  FMN <=> FAD. ATP + FMN <=> Diphosphate + FAD (R00161, EC 2.7.7.2). Catalysed by riboflavin kinase / FMN adenylyltransferase: ribC_ribF, ribC.
  Adenylyl-[sulfur-carrier protein] <=> Thiocarboxy-[sulfur-carrier protein]. [Enzyme]-S-sulfanylcysteine + Adenylyl-[sulfur-carrier protein] + Reduced acceptor <=> AMP + Thiocarboxy-[sulfur-carrier protein] + [Enzyme]-cysteine + Acceptor (R07461, EC 2.8.1.4). Catalysed by tRNA uracil 4-sulfurtransferase: thiI (SSABA_v1c06890).
  N-Succinyl-LL-2,6-diaminoheptanedioate <=> LL-2,6-Diaminoheptanedioate. N-Succinyl-LL-2,6-diaminoheptanedioate + H2O <=> Succinate + LL-2,6-Diaminoheptanedioate (R02734, EC 3.5.1.18). Catalysed by succinyl-diaminopimelate desuccinylase: ytjP (SSABA_v1c02130), SSABA_v1c06760.
  Cob(II)yrinate a,c diamide <=> Adenosyl cobyrinate a,c diamide. 2 ATP + 2 Cob(II)yrinate a,c diamide + [Reduced NADPH---hemoprotein reductase] <=> 2 Triphosphate + 2 Adenosyl cobyrinate a,c diamide + [Oxidized NADPH---hemoprotein reductase] (R12184, EC 2.5.1.17). Catalysed by cob(I)alamin adenosyltransferase: btuR (SSABA_v1c00830).
  Nicotinate D-ribonucleotide <=> Deamino-NAD+. ATP + Nicotinate D-ribonucleotide <=> Diphosphate + Deamino-NAD+ (R03005, EC 2.7.7.18). Catalysed by nicotinate-nucleotide adenylyltransferase: nadD (SSABA_v1c05520).
  Deamino-NAD+ <=> NAD+. ATP + Deamino-NAD+ + Ammonia <=> AMP + Diphosphate + NAD+ (R00189, EC 6.3.1.5). Catalysed by NAD+ synthase: nadE (SSABA_v1c02820).
  ADP <=> dADP. dADP + Thioredoxin disulfide + H2O <=> Thioredoxin + ADP (R02017, EC 1.17.4.1). Catalysed by ribonucleoside-diphosphate reductase alpha chain: nrdA (SSABA_v1c00820).
  GDP <=> dGDP. dGDP + Thioredoxin disulfide + H2O <=> GDP + Thioredoxin (R02019, EC 1.17.4.1). Catalysed by ribonucleoside-diphosphate reductase alpha chain: nrdA.
  CDP <=> dCDP. dCDP + Thioredoxin disulfide + H2O <=> Thioredoxin + CDP (R02024, EC 1.17.4.1). Catalysed by ribonucleoside-diphosphate reductase alpha chain: nrdA.
  UDP <=> dUDP. dUDP + Thioredoxin disulfide + H2O <=> Thioredoxin + UDP (R02018, EC 1.17.4.1). Catalysed by ribonucleoside-diphosphate reductase alpha chain: nrdA.
  Enzyme N6-(dihydrolipoyl)lysine <=> Enzyme N6-(lipoyl)lysine. Enzyme N6-(dihydrolipoyl)lysine + NAD+ <=> Enzyme N6-(lipoyl)lysine + NADH + H+ (R07618, EC 1.8.1.4). Catalysed by dihydrolipoyl dehydrogenase: pdhD.
  D-Fructose 6-phosphate <=> D-Mannose 6-phosphate. D-Mannose 6-phosphate <=> D-Fructose 6-phosphate (R00772, EC 5.3.1.8). Catalysed by mannose-6-phosphate isomerase: manA (SSABA_v1c00880).
  D-Glyceraldehyde 3-phosphate <=> 3-Phospho-D-glycerate. D-Glyceraldehyde 3-phosphate + NADP+ + H2O <=> 3-Phospho-D-glycerate + NADPH + H+ (R01058, EC 1.2.1.9). Catalysed by glyceraldehyde-3-phosphate dehydrogenase (NADP+): gapN (SSABA_v1c06200).
  Inosine <=> Hypoxanthine. Inosine + Orthophosphate <=> Hypoxanthine + alpha-D-Ribose 1-phosphate (R01863, EC 2.4.2.1). Catalysed by purine-nucleoside phosphorylase: deoD.
  Thiamin monophosphate <=> Thiamine. Thiamin monophosphate + H2O <=> Thiamine + Orthophosphate (R02135, EC 3.1.3.100). Catalysed by ribosome biogenesis GTPase / thiamine phosphate phosphatase: engC (SSABA_v1c06590).
  S-Adenosyl-L-homocysteine <=> S-Ribosyl-L-homocysteine. S-Adenosyl-L-homocysteine + H2O <=> S-Ribosyl-L-homocysteine + Adenine (R00194, EC 3.2.2.9). Catalysed by adenosylhomocysteine nucleosidase: mtn.
  dUMP <=> dTMP. dUMP + 5,10-Methylenetetrahydrofolate <=> Dihydrofolate + dTMP (R02101, EC 2.1.1.45). Catalysed by thymidylate synthase: thyA (SSABA_v1c05870).
  dTMP <=> dTDP. ATP + dTMP <=> ADP + dTDP (R02094, EC 2.7.4.9). Catalysed by dTMP kinase: tmk (SSABA_v1c00090).
  Carbamoyl phosphate <=> L-Citrulline. Carbamoyl phosphate + L-Ornithine <=> Orthophosphate + L-Citrulline (R01398, EC 2.1.3.3). Catalysed by ornithine carbamoyltransferase: arcB (SSABA_v1c05160).
  (S)-1-Pyrroline-5-carboxylate <=> L-Proline. L-Proline + NADP+ <=> (S)-1-Pyrroline-5-carboxylate + NADPH + H+ (R01251, EC 1.5.1.2). Catalysed by pyrroline-5-carboxylate reductase: SSABA_v1c07660.
  Dihydrolipoylprotein <=> Lipoylprotein. Dihydrolipoylprotein + NAD+ <=> Lipoylprotein + NADH + H+ (R03815, EC 1.8.1.4). Catalysed by dihydrolipoyl dehydrogenase: pdhD.
  1-Acyl-sn-glycerol 3-phosphate <=> Phosphatidate. Phosphatidate + CoA <=> 1-Acyl-sn-glycerol 3-phosphate + Acyl-CoA (R02241, EC 2.3.1.51). Catalysed by 1-acyl-sn-glycerol-3-phosphate acyltransferase: plsC (SSABA_v1c05850).
  (S)-1-Pyrroline-5-carboxylate <=> L-Proline. L-Proline + NAD+ <=> (S)-1-Pyrroline-5-carboxylate + NADH + H+ (R01248, EC 1.5.1.2). Catalysed by pyrroline-5-carboxylate reductase: SSABA_v1c07660.
  alpha-D-Glucose 6-phosphate <=> D-Glucose 1-phosphate. D-Glucose 1-phosphate <=> alpha-D-Glucose 6-phosphate (R00959, EC 5.4.2.2). Catalysed by phosphoglucomutase: manB (SSABA_v1c02730).
  Phosphatidate <=> CDP-diacylglycerol. CTP + Phosphatidate <=> Diphosphate + CDP-diacylglycerol (R01799, EC 2.7.7.41). Catalysed by phosphatidate cytidylyltransferase: cdsA (SSABA_v1c05790).
  L-Ornithine <=> D-Ornithine (R00672, EC 5.1.1.12). Catalysed by ornithine racemase: SSABA_v1c01140.
  D-Glucose 1-phosphate <=> D-Glucose 6-phosphate (R08639, EC 5.4.2.2). Catalysed by phosphoglucomutase: manB.
  D-Ribose 5-phosphate <=> 5-Phospho-alpha-D-ribose 1-diphosphate. ATP + D-Ribose 5-phosphate <=> AMP + 5-Phospho-alpha-D-ribose 1-diphosphate (R01049, EC 2.7.6.1). Catalysed by ribose-phosphate pyrophosphokinase: prs (SSABA_v1c08390).
  2-Oxoadipate <=> Glutaryl-CoA. 2-Oxoadipate + CoA + NAD+ <=> Glutaryl-CoA + CO2 + NADH + H+ (R01933, EC 1.2.1.-). Catalysed by dihydrolipoyl dehydrogenase: pdhD.
  Octanoic acid <=> [Lipoyl-carrier protein E2]-N6-octanoyl-L-lysine. ATP + Octanoic acid + Lipoyl-carrier protein E2 <=> [Lipoyl-carrier protein E2]-N6-octanoyl-L-lysine + AMP + Diphosphate (R12429, EC 6.3.1.20). Catalysed by lipoate---protein ligase: lplA (SSABA_v1c02420).
  CoA <=> Acyl-carrier protein. CoA + Apo-[acyl-carrier protein] <=> Adenosine 3',5'-bisphosphate + Acyl-carrier protein (R01625, EC 2.7.8.7). Catalysed by holo-[acyl-carrier protein] synthase: acpS (SSABA_v1c05880).
  Propanoyl-CoA <=> Propanoyl phosphate. Propanoyl-CoA + Orthophosphate <=> Propanoyl phosphate + CoA (R00921, EC 2.3.1.8). Catalysed by phosphate acetyltransferase: eutD.
  Ammonia <=> Carbamoyl phosphate. ATP + Ammonia + HCO3- <=> ADP + Carbamoyl phosphate + H2O (R00150, EC 2.7.2.2). Catalysed by carbamate kinase: arcC (SSABA_v1c05140).
  Pyruvate <=> Acetyl-CoA. Pyruvate + CoA + NAD+ <=> Acetyl-CoA + CO2 + NADH + H+ (R00209, EC 1.2.1.104). Catalysed by pyruvate dehydrogenase E1 component subunit alpha: pdhA (SSABA_v1c02430); pyruvate dehydrogenase E1 component subunit beta: pdhB (SSABA_v1c02440); dihydrolipoyl dehydrogenase: pdhD; pyruvate dehydrogenase E2 component (dihydrolipoyllysine-residue acetyltransferase): pdhC (SSABA_v1c02450).
  Pyruvate <=> (S)-Lactate. (S)-Lactate + NAD+ <=> Pyruvate + NADH + H+ (R00703, EC 1.1.1.27). Catalysed by L-lactate dehydrogenase: ldh1 (SSABA_v1c09310), ldh2 (SSABA_v1c09320).
  Phosphoenolpyruvate <=> Pyruvate. Nucleoside triphosphate + Pyruvate <=> NDP + Phosphoenolpyruvate (R02320, EC 2.7.1.40). Catalysed by pyruvate kinase: pyk1, pyk2.
  2-Oxoglutarate <=> Succinyl-CoA. 2-Oxoglutarate + CoA + NAD+ <=> Succinyl-CoA + CO2 + NADH + H+ (R08549, EC 1.2.1.105). Catalysed by dihydrolipoyl dehydrogenase: pdhD.
  GTP <=> Guanosine 3'-diphosphate 5'-triphosphate. ATP + GTP <=> AMP + Guanosine 3'-diphosphate 5'-triphosphate (R00429, EC 2.7.6.5). Catalysed by GTP diphosphokinase / guanosine-3',5'-bis(diphosphate) 3'-diphosphatase: relA (SSABA_v1c03400).
  Guanosine 3',5'-bis(diphosphate) <=> GDP. Guanosine 3',5'-bis(diphosphate) + H2O <=> GDP + Diphosphate (R00336, EC 3.1.7.2). Catalysed by GTP diphosphokinase / guanosine-3',5'-bis(diphosphate) 3'-diphosphatase: relA.
  GDP <=> GTP. GTP + Pyruvate <=> GDP + Phosphoenolpyruvate (R00430, EC 2.7.1.40). Catalysed by pyruvate kinase: pyk1, pyk2.
  Guanine <=> GMP. GMP + Diphosphate <=> Guanine + 5-Phospho-alpha-D-ribose 1-diphosphate (R01229, EC 2.4.2.8). Catalysed by hypoxanthine phosphoribosyltransferase: hprT1 (SSABA_v1c01480), hprT2 (SSABA_v1c08350).
  Xanthine <=> Xanthosine 5'-phosphate. Xanthosine 5'-phosphate + Diphosphate <=> Xanthine + 5-Phospho-alpha-D-ribose 1-diphosphate (R02142, EC 2.4.2.8). Catalysed by hypoxanthine phosphoribosyltransferase: hprT1, hprT2.
